model_Lplantarum_diamond_sampler (BioSystemsUM/merlinv4_paper): Fatty acid metabolism
Organism: Lactiplantibacillus plantarum WCFS1
35 reactions and 12 genes.

- ATP + HCO3- + Acetyl-CoA ⇌ ADP + Malonyl-CoA + Orthophosphate in the inside. ATP + Acetyl-CoA + HCO3- <=> ADP + Orthophosphate + Malonyl-CoA (EC 6.4.1.2), encoded by lp_0589.
- Acyl-carrier protein + Malonyl-CoA ⇌ Malonyl-[acyl-carrier protein] + CoA in the inside. Malonyl-CoA + Acyl-carrier protein <=> CoA + Malonyl-[acyl-carrier protein] (EC 2.3.1.86, 2.3.1.85, 2.3.1.39), encoded by lp_1673.
- Acetyl-[acyl-carrier protein] + Malonyl-[acyl-carrier protein] ⇌ Acyl-carrier protein + Acetoacetyl-[acp] + CO2 in the inside. Acetyl-[acyl-carrier protein] + Malonyl-[acyl-carrier protein] <=> Acetoacetyl-[acp] + CO2 + Acyl-carrier protein (EC 2.3.1.179, 2.3.1.86, 2.3.1.85, 2.3.1.41), encoded by lp_1675.
- Butyryl-[acp] + Malonyl-[acyl-carrier protein] ⇌ Acyl-carrier protein + 3-Oxohexanoyl-[acp] + CO2 in the inside. Butyryl-[acp] + Malonyl-[acyl-carrier protein] <=> 3-Oxohexanoyl-[acp] + CO2 + Acyl-carrier protein (EC 2.3.1.179, 2.3.1.86, 2.3.1.85, 2.3.1.41), encoded by lp_1675.
- Hexadecanoyl-[acp] + Malonyl-[acyl-carrier protein] ⇌ Acyl-carrier protein + 3-Oxostearoyl-[acp] + CO2 in the inside. Hexadecanoyl-[acp] + Malonyl-[acyl-carrier protein] <=> 3-Oxostearoyl-[acp] + Acyl-carrier protein + CO2 (EC 2.3.1.199, 2.3.1.179, 2.3.1.41), encoded by lp_1675.
- Tetradecanoyl-[acp] + Malonyl-[acyl-carrier protein] ⇌ 3-Oxohexadecanoyl-[acp] + Acyl-carrier protein + CO2 in the inside. Tetradecanoyl-[acp] + Malonyl-[acyl-carrier protein] <=> 3-Oxohexadecanoyl-[acp] + CO2 + Acyl-carrier protein (EC 2.3.1.179, 2.3.1.86, 2.3.1.85, 2.3.1.41), encoded by lp_1675.
- Malonyl-[acyl-carrier protein] + Dodecanoyl-[acyl-carrier protein] ⇌ Acyl-carrier protein + 3-Oxotetradecanoyl-[acp] + CO2 in the inside. Dodecanoyl-[acyl-carrier protein] + Malonyl-[acyl-carrier protein] <=> 3-Oxotetradecanoyl-[acp] + CO2 + Acyl-carrier protein (EC 2.3.1.179, 2.3.1.86, 2.3.1.85, 2.3.1.41), encoded by lp_1675.
- Hexanoyl-[acp] + Malonyl-[acyl-carrier protein] ⇌ 3-Oxooctanoyl-[acp] + Acyl-carrier protein + CO2 in the inside. Hexanoyl-[acp] + Malonyl-[acyl-carrier protein] <=> 3-Oxooctanoyl-[acp] + CO2 + Acyl-carrier protein (EC 2.3.1.179, 2.3.1.86, 2.3.1.85, 2.3.1.41), encoded by lp_1675.
- Decanoyl-[acp] + Malonyl-[acyl-carrier protein] ⇌ Acyl-carrier protein + 3-Oxododecanoyl-[acp] + CO2 in the inside. Decanoyl-[acp] + Malonyl-[acyl-carrier protein] <=> 3-Oxododecanoyl-[acp] + CO2 + Acyl-carrier protein (EC 2.3.1.179, 2.3.1.86, 2.3.1.85, 2.3.1.41), encoded by lp_1675.
- H2O + Hexadecanoyl-[acp] ⇌ Acyl-carrier protein + Hexadecanoic acid in the inside. Hexadecanoyl-[acp] + H2O <=> Acyl-carrier protein + Hexadecanoic acid (EC 3.1.2.14, 2.3.1.85), encoded by lp_0708.
- Malonyl-[acyl-carrier protein] + Octanoyl-[acp] ⇌ Acyl-carrier protein + CO2 + 3-Oxodecanoyl-[acp] in the inside. Octanoyl-[acp] + Malonyl-[acyl-carrier protein] <=> 3-Oxodecanoyl-[acp] + CO2 + Acyl-carrier protein (EC 2.3.1.179, 2.3.1.86, 2.3.1.85, 2.3.1.41), encoded by lp_1675.
- NADP+ + (3R)-3-Hydroxydecanoyl-[acyl-carrier protein] ⇌ NADPH + 3-Oxodecanoyl-[acp] in the inside. (3R)-3-Hydroxydecanoyl-[acyl-carrier protein] + NADP+ <=> 3-Oxodecanoyl-[acp] + NADPH (EC 1.1.1.100, 2.3.1.86, 2.3.1.85), encoded by lp_3033 or lp_1674.
- NADP+ + (R)-3-Hydroxydodecanoyl-[acp] ⇌ 3-Oxododecanoyl-[acp] + H+ + NADPH in the inside. (R)-3-Hydroxydodecanoyl-[acp] + NADP+ <=> 3-Oxododecanoyl-[acp] + NADPH + H+ (EC 1.1.1.100, 2.3.1.86, 2.3.1.85), encoded by lp_3033 or lp_1674.
- NADP+ + (3R)-3-Hydroxyoctanoyl-[acyl-carrier protein] ⇌ 3-Oxooctanoyl-[acp] + H+ + NADPH in the inside. (3R)-3-Hydroxyoctanoyl-[acyl-carrier protein] + NADP+ <=> 3-Oxooctanoyl-[acp] + NADPH + H+ (EC 1.1.1.100, 2.3.1.86, 2.3.1.85), encoded by lp_3033 or lp_1674.
- NADP+ + (3R)-3-Hydroxytetradecanoyl-[acyl-carrier protein] ⇌ H+ + NADPH + 3-Oxotetradecanoyl-[acp] in the inside. (3R)-3-Hydroxytetradecanoyl-[acyl-carrier protein] + NADP+ <=> 3-Oxotetradecanoyl-[acp] + NADPH + H+ (EC 1.1.1.100, 2.3.1.86, 2.3.1.85), encoded by lp_3033 or lp_1674.
- NADP+ + (3R)-3-Hydroxypalmitoyl-[acyl-carrier protein] ⇌ 3-Oxohexadecanoyl-[acp] + H+ + NADPH in the inside. (3R)-3-Hydroxypalmitoyl-[acyl-carrier protein] + NADP+ <=> 3-Oxohexadecanoyl-[acp] + NADPH + H+ (EC 1.1.1.100, 2.3.1.86, 2.3.1.85), encoded by lp_3033 or lp_1674.
- H+ + NADPH + 3-Oxostearoyl-[acp] ⇌ (R)-3-Hydroxyoctadecanoyl-[acp] + NADP+ in the inside. 3-Oxostearoyl-[acp] + NADPH + H+ <=> (R)-3-Hydroxyoctadecanoyl-[acp] + NADP+ (EC 1.1.1.100), encoded by lp_0060.
- (R)-3-Hydroxyhexanoyl-[acp] + NADP+ ⇌ H+ + NADPH + 3-Oxohexanoyl-[acp] in the inside. (R)-3-Hydroxyhexanoyl-[acp] + NADP+ <=> 3-Oxohexanoyl-[acp] + NADPH + H+ (EC 1.1.1.100, 2.3.1.86, 2.3.1.85), encoded by lp_3033 or lp_1674.
- NADP+ + (3R)-3-Hydroxybutanoyl-[acyl-carrier protein] ⇌ Acetoacetyl-[acp] + H+ + NADPH in the inside. (3R)-3-Hydroxybutanoyl-[acyl-carrier protein] + NADP+ <=> Acetoacetyl-[acp] + NADPH + H+ (EC 1.1.1.100, 2.3.1.86, 2.3.1.85), encoded by lp_3033 or lp_1674.
- Malonyl-[acyl-carrier protein] + Acetyl-CoA ⇌ Acetoacetyl-[acp] + CO2 + CoA in the inside. Acetyl-CoA + Malonyl-[acyl-carrier protein] <=> Acetoacetyl-[acp] + CoA + CO2 (EC 2.3.1.180), encoded by lp_1671 or lp_0588.
- Butyryl-[acp] + NAD+ ⇌ H+ + But-2-enoyl-[acyl-carrier protein] + NADH in the inside. Butyryl-[acp] + NAD+ <=> But-2-enoyl-[acyl-carrier protein] + NADH + H+ (EC 1.3.1.9), encoded by lp_0912 or lp_1681.
- (3R)-3-Hydroxybutanoyl-[acyl-carrier protein] ⇌ H2O + But-2-enoyl-[acyl-carrier protein] in the inside. (3R)-3-Hydroxybutanoyl-[acyl-carrier protein] <=> But-2-enoyl-[acyl-carrier protein] + H2O (EC 4.2.1.59, 2.3.1.86, 2.3.1.85), encoded by lp_1670.
- (3R)-3-Hydroxydecanoyl-[acyl-carrier protein] ⇌ H2O + trans-Dec-2-enoyl-[acp] in the inside. (3R)-3-Hydroxydecanoyl-[acyl-carrier protein] <=> trans-Dec-2-enoyl-[acp] + H2O (EC 4.2.1.59, 2.3.1.86, 2.3.1.85), encoded by lp_1670.
- Decanoyl-[acp] + NAD+ ⇌ H+ + NADH + trans-Dec-2-enoyl-[acp] in the inside. Decanoyl-[acp] + NAD+ <=> trans-Dec-2-enoyl-[acp] + NADH + H+ (EC 1.3.1.9), encoded by lp_0912 or lp_1681.
- Hexanoyl-[acp] + NAD+ ⇌ H+ + trans-Hex-2-enoyl-[acp] + NADH in the inside. Hexanoyl-[acp] + NAD+ <=> trans-Hex-2-enoyl-[acp] + NADH + H+ (EC 1.3.1.9), encoded by lp_0912 or lp_1681.
- (R)-3-Hydroxyhexanoyl-[acp] ⇌ H2O + trans-Hex-2-enoyl-[acp] in the inside. (R)-3-Hydroxyhexanoyl-[acp] <=> trans-Hex-2-enoyl-[acp] + H2O (EC 4.2.1.59, 2.3.1.86, 2.3.1.85), encoded by lp_1670.
- (3R)-3-Hydroxytetradecanoyl-[acyl-carrier protein] ⇌ H2O + trans-Tetradec-2-enoyl-[acp] in the inside. (3R)-3-Hydroxytetradecanoyl-[acyl-carrier protein] <=> trans-Tetradec-2-enoyl-[acp] + H2O (EC 4.2.1.59, 2.3.1.86, 2.3.1.85), encoded by lp_1670.
- Tetradecanoyl-[acp] + NAD+ ⇌ H+ + trans-Tetradec-2-enoyl-[acp] + NADH in the inside. Tetradecanoyl-[acp] + NAD+ <=> trans-Tetradec-2-enoyl-[acp] + NADH + H+ (EC 1.3.1.9), encoded by lp_0912 or lp_1681.
- (3R)-3-Hydroxyoctanoyl-[acyl-carrier protein] ⇌ H2O + trans-Oct-2-enoyl-[acp] in the inside. (3R)-3-Hydroxyoctanoyl-[acyl-carrier protein] <=> trans-Oct-2-enoyl-[acp] + H2O (EC 4.2.1.59, 2.3.1.86, 2.3.1.85), encoded by lp_1670.
- NAD+ + Octanoyl-[acp] ⇌ H+ + NADH + trans-Oct-2-enoyl-[acp] in the inside. Octanoyl-[acp] + NAD+ <=> trans-Oct-2-enoyl-[acp] + NADH + H+ (EC 1.3.1.9), encoded by lp_0912 or lp_1681.
- NAD+ + Dodecanoyl-[acyl-carrier protein] ⇌ H+ + NADH + trans-Dodec-2-enoyl-[acp] in the inside. Dodecanoyl-[acyl-carrier protein] + NAD+ <=> trans-Dodec-2-enoyl-[acp] + NADH + H+ (EC 1.3.1.9), encoded by lp_0912 or lp_1681.
- (R)-3-Hydroxydodecanoyl-[acp] ⇌ H2O + trans-Dodec-2-enoyl-[acp] in the inside. (R)-3-Hydroxydodecanoyl-[acp] <=> trans-Dodec-2-enoyl-[acp] + H2O (EC 4.2.1.59, 2.3.1.86, 2.3.1.85), encoded by lp_1670.
- H+ + (2E)-Octadecenoyl-[acp] + NADH ⇌ Octadecanoyl-[acyl-carrier protein] + NAD+ in the inside. (2E)-Octadecenoyl-[acp] + NADH + H+ <=> Octadecanoyl-[acyl-carrier protein] + NAD+ (EC 1.3.1.9), encoded by lp_1681.
- NAD+ + Hexadecanoyl-[acp] ⇌ H+ + trans-Hexadec-2-enoyl-[acp] + NADH in the inside. Hexadecanoyl-[acp] + NAD+ <=> trans-Hexadec-2-enoyl-[acp] + NADH + H+ (EC 1.3.1.9), encoded by lp_0912 or lp_1681.
- (3R)-3-Hydroxypalmitoyl-[acyl-carrier protein] ⇌ H2O + trans-Hexadec-2-enoyl-[acp] in the inside. (3R)-3-Hydroxypalmitoyl-[acyl-carrier protein] <=> trans-Hexadec-2-enoyl-[acp] + H2O (EC 4.2.1.59, 2.3.1.86, 2.3.1.85), encoded by lp_1670.

Genes: lp_0589, lp_1675, lp_0060, lp_3033, lp_1674, lp_0912, lp_1681, lp_1670, lp_1673, lp_1671, lp_0588, lp_0708